Cyanoamino acid metabolism in Prevotella melaninogenica (strain ATCC 25845 / DSM 7089 / JCM 6325 / VPI 2381 / B282)
Subsystem of Path2Models BMID000000141768, a genome-scale metabolic model of Prevotella melaninogenica (strain ATCC 25845 / DSM 7089 / JCM 6325 / VPI 2381 / B282). It holds 8 reactions and 8 genes.
The model assigns no subsystems; reactions are grouped by the KEGG pathway of their KEGG reaction, so a group may be only a fragment of its pathway. Arrows are two-way because the pipeline did not curate directions.

reaction | equation | compartment | EC | gene rule | PMID
MNXR2619_i: 5,10-Methylenetetrahydrofolate:glycine hydroxymethyltransferase | (6R)-5,10-methylenetetrahydrofolate + H2O + glycine <-> L-serine + (6S)-5,6,7,8-tetrahydrofolate | intracellular | 2.1.2.1 | glyA [HMPREF0659_A5624] or gcvT [HMPREF0659_A6712] or MetaCyc_GH7V_623_MONOMER | -
MNXR22682_i: RXN-5341.c | H2O + linamarin <-> beta-D-glucose + 2-hydroxy-2-methylpropanenitrile | intracellular | 3.2.1.21 | HMPREF0659_RS07860 [HMPREF0659_A6561] | -
MNXR23958_i: RXN-9674.c | beta-D-glucose + (2R)-2-hydroxy-2-methylbutanenitrile <-> lotaustralin + H2O | intracellular | 3.2.1.21 | HMPREF0659_RS07860 [HMPREF0659_A6561] | -
MNXR12066_i: RXN-9588.c | H2O + dhurrin <-> beta-D-glucose + (S)-4-hydroxymandelonitrile | intracellular | 3.2.1.-, 3.2.1.21 | HMPREF0659_RS07860 [HMPREF0659_A6561] | -
MNXR8496_i: amygdalin beta-glucosidase | H2O + (R)-amygdalin <-> (R)-prunasin + D-glucopyranose | intracellular | 3.2.1.117, 3.2.1.21 | HMPREF0659_RS07860 [HMPREF0659_A6561] | -
MNXR8497_i: (R)-Prunasin beta-D-glucohydrolase | H2O + (R)-prunasin <-> mandelonitrile + D-glucopyranose | intracellular | 3.2.1.118, 3.2.1.21 | HMPREF0659_RS07860 [HMPREF0659_A6561] | -
MNXR844_i: L-aspartate:ammonia ligase (AMP-forming) | H(+) + diphosphate(3-) + AMP + L-asparagine zwitterion <-> NH4(+) + ATP + L-aspartate(1-) | intracellular | 6.3.1.1, 6.3.5.4 | asnA [HMPREF0659_A5982] or HMPREF0659_RS08285 [HMPREF0659_A6644] or MetaCyc_GH7V_977_MONOMER | -
MNXR842_i: L-Asparagine amidohydrolase | NH4(+) + L-aspartate(1-) <-> L-asparagine zwitterion + H2O | intracellular | 3.5.1.1, 3.5.1.38, 3.5.5.4 | HMPREF0659_RS08285 [HMPREF0659_A6644] or asnA [HMPREF0659_A5982] or MetaCyc_GH7V_1637_MONOMER | -

Genes: asnA, HMPREF0659_RS08285, MetaCyc_GH7V_977_MONOMER, MetaCyc_GH7V_1637_MONOMER, glyA, gcvT, MetaCyc_GH7V_623_MONOMER, HMPREF0659_RS07860